One subsystem of AGORA2 Campylobacter jejuni subsp jejuni ICDCCJ07002, a genome-scale metabolic model of Campylobacter jejuni subsp jejuni ICDCCJ07002, version 2.01: 4 reactions and 4 genes.

1. 2-Isopentenyl-diphosphate:ATP delta2-isopentenyltransferase
   ATP + Dimethylallyl diphosphate + H+ ⇌ Isopentenyladenosine-5-triphosphate + Diphosphate  (cytosol)
   Genes: WP_002855124.1 or H840_RS00755

2. O-Acetyl-L-serine acetate-lyase (adding N6-substituted adenine)
   O-Acetyl-L-serine + trans-Zeatin ⇌ Acetate + H+ + Lupinate  (cytosol)
   Genes: WP_002855114.1

3. 2-Isopentenyl-diphosphate:ADP delta2-isopentenyltransferase
   ADP + Dimethylallyl diphosphate + H+ ⇌ Isopnetenyladenosine-5-diphosphate + Diphosphate  (cytosol)
   Genes: WP_002855124.1 or H840_RS00755

4. Thiazole tautomerase (TenI)
   2-[(2R,5Z)-2-Carboxy-4-methylthiazol-5(2H)-ylidene]ethyl phosphate ⇌ 4-Methyl-5-[2-(phosphonooxy)ethyl]-1,3-thiazole-2-carboxylate  (cytosol)
   Genes: 1295394.3.288_3.peg

Genes: WP_002855124.1, H840_RS00755, WP_002855114.1, 1295394.3.288_3.peg

Subsystem: Zeatin biosynthesis